BF_BR_Cellulose (itsamit/BovineGut): Vitamin B6 metabolism
Organism: an organism or community that the file does not name
14 reactions and 13 genes.
The model file names no subsystems; reactions are grouped by the subsystem or pathway that their identifiers have in BiGG, VMH, KEGG or MetaCyc, so a group may be only a fragment of its pathway.

- D-Erythrose4-phosphate + H2O + NAD -> 4-Phosphoerythronate + NADH + 2 H+ in the c0br. D-erythrose 4-phosphate:NAD+ oxidoreductase (EC 1.2.1.72), encoded by fig|6666666.1104739.peg.550.
- Pyridoxal + ATP <-> Pyridoxal phosphate + ADP + H+ in the c0br. ATP:pyridoxal 5'-phosphotransferase (EC 2.7.1.35), encoded by fig|6666666.1104739.peg.9 or fig|6666666.1104739.peg.1328 or fig|6666666.1104739.peg.1426 or fig|6666666.1104739.peg.900.
- 4-(Phosphonooxy)-threonine + H2O -> 4-Hydroxy-L-threonine + Phosphate in the c0br. O-Phospho-4-hydroxy-L-threonine phospho-lyase (adding water) (EC 4.2.3.1), encoded by fig|6666666.1104739.peg.336.
- Pyridoxol + ATP <-> Pyridoxine phosphate + ADP + H+ in the c0br. ATP pyridoxine 5 phosphotransferase (EC 2.7.1.-, 2.7.1.35), encoded by fig|6666666.1104739.peg.9 or fig|6666666.1104739.peg.1426 or fig|6666666.1104739.peg.1328 or fig|6666666.1104739.peg.900.
- PM + ATP <-> Pyridoxamine phosphate + ADP + H+ in the c0br. ATP:pyridoxal 5'-phosphotransferase (EC 2.7.1.35), encoded by fig|6666666.1104739.peg.9 or fig|6666666.1104739.peg.900 or fig|6666666.1104739.peg.1328 or fig|6666666.1104739.peg.1426.
- 2-Oxoglutarate + 4-(Phosphonooxy)-threonine <-> 2-Oxo-3-hydroxy-4-phosphobutanoate + L-Glutamate in the c0br. O-Phospho-4-hydroxy-L-threonine:2-oxoglutarate aminotransferase (EC 2.6.1.52), encoded by fig|6666666.1104739.peg.882.
- D-Ribulose5-phosphate + L-Glutamine + Glyceraldehyde3-phosphate -> Pyridoxal phosphate + Phosphate + L-Glutamate + H+ + 3 H2O in the c0br. Pyridoxal 5 phosphate synthase, encoded by unknown gene.
- D-Erythrose4-phosphate + H2O + NAD -> 4-Phosphoerythronate + NADH + 2 H+ in the c0bf. D-erythrose 4-phosphate:NAD+ oxidoreductase (EC 1.2.1.72), encoded by fig|6666666.1032887.peg.3739.
- Pyridoxal + ATP <-> Pyridoxal phosphate + ADP + H+ in the c0bf. ATP:pyridoxal 5'-phosphotransferase (EC 2.7.1.35), encoded by fig|6666666.1032887.peg.1300 or fig|6666666.1032887.peg.1490 or fig|6666666.1032887.peg.3688.
- 4-(Phosphonooxy)-threonine + H2O -> 4-Hydroxy-L-threonine + Phosphate in the c0bf. O-Phospho-4-hydroxy-L-threonine phospho-lyase (adding water) (EC 4.2.3.1), encoded by fig|6666666.1032887.peg.3761.
- Pyridoxol + ATP <-> Pyridoxine phosphate + ADP + H+ in the c0bf. ATP pyridoxine 5 phosphotransferase (EC 2.7.1.-, 2.7.1.35), encoded by fig|6666666.1032887.peg.1300 or fig|6666666.1032887.peg.1490 or fig|6666666.1032887.peg.3688.
- PM + ATP <-> Pyridoxamine phosphate + ADP + H+ in the c0bf. ATP:pyridoxal 5'-phosphotransferase (EC 2.7.1.35), encoded by fig|6666666.1032887.peg.1300 or fig|6666666.1032887.peg.1490 or fig|6666666.1032887.peg.3688.
- 2-Oxoglutarate + 4-(Phosphonooxy)-threonine <-> 2-Oxo-3-hydroxy-4-phosphobutanoate + L-Glutamate in the c0bf. O-Phospho-4-hydroxy-L-threonine:2-oxoglutarate aminotransferase (EC 2.6.1.52), encoded by fig|6666666.1032887.peg.412.
- Glyceraldehyde3-phosphate + D-Ribulose5-phosphate + L-Glutamine -> 3 H2O + Pyridoxal phosphate + L-Glutamate + Phosphate + H+ in the c0bf. Pyridoxal 5 phosphate synthase, encoded by unknown gene.